A KEGG organism pathway
Organism: Mesocricetus auratus (golden hamster) (Eukaryotes > Animals > Mammals > Rodents)
Genes are placed on KEGG's reference pathway by orthology. The organism may not use every step.

Reaction sequence 1:
1) UDP-N-acetyl-alpha-D-glucosamine => N-Acetyl-D-mannosamine. UDP-N-acetyl-alpha-D-glucosamine + H2O <=> N-Acetyl-D-mannosamine + UDP (R00414, EC 3.2.1.183). Catalysed by bifunctional UDP-N-acetylglucosamine 2-epimerase / N-acetylmannosamine kinase: Gne (101825421).
2) N-Acetyl-D-mannosamine => N-Acetyl-D-mannosamine 6-phosphate. ATP + N-Acetyl-D-mannosamine <=> ADP + N-Acetyl-D-mannosamine 6-phosphate (R02705, EC 2.7.1.60). Catalysed by bifunctional UDP-N-acetylglucosamine 2-epimerase / N-acetylmannosamine kinase: Gne.
3) N-Acetyl-D-mannosamine 6-phosphate => N-Acetylneuraminate 9-phosphate. N-Acetylneuraminate 9-phosphate + Orthophosphate <=> N-Acetyl-D-mannosamine 6-phosphate + Phosphoenolpyruvate + H2O (R04435, EC 2.5.1.56, 2.5.1.57). Catalysed by sialic acid synthase: Nans (101830178).
4) N-Acetylneuraminate 9-phosphate => N-Acetylneuraminate. N-Acetylneuraminate 9-phosphate + H2O <=> N-Acetylneuraminate + Orthophosphate (R01805, EC 3.1.3.29). Catalysed by N-acylneuraminate-9-phosphatase: Nanp (101831045).
5) N-Acetylneuraminate <=> CMP-N-acetylneuraminate. CTP + N-Acetylneuraminate <=> Diphosphate + CMP-N-acetylneuraminate (R01117, EC 2.7.7.43). Catalysed by N-acylneuraminate/3-deoxy-D-glycero-D-galacto-nononate cytidylyltransferase: Cmas (101834722).
6) CMP-N-acetylneuraminate <=> CMP-N-glycoloylneuraminate. CMP-N-acetylneuraminate + 2 Ferrocytochrome b5 + Oxygen + 2 H+ <=> CMP-N-glycoloylneuraminate + 2 Ferricytochrome b5 + H2O (R01115, EC 1.14.18.2). Catalysed by CMP-N-acetylneuraminate monooxygenase: 101827296.

Reaction sequence 2:
1) D-Fructose 6-phosphate => D-Glucosamine 6-phosphate. L-Glutamine + D-Fructose 6-phosphate <=> L-Glutamate + D-Glucosamine 6-phosphate (R00768, EC 2.6.1.16). Catalysed by glutamine---fructose-6-phosphate transaminase (isomerizing): Gfpt1 (101827140), Gfpt2 (101832975).
2) D-Glucosamine 6-phosphate => N-Acetyl-D-glucosamine 6-phosphate. Acetyl-CoA + D-Glucosamine 6-phosphate <=> CoA + N-Acetyl-D-glucosamine 6-phosphate (R02058, EC 2.3.1.4). Catalysed by glucosamine-phosphate N-acetyltransferase: Gnpnat1 (101832324).
3) N-Acetyl-D-glucosamine 6-phosphate <=> N-Acetyl-alpha-D-glucosamine 1-phosphate (R08193, EC 5.4.2.3). Catalysed by phosphoacetylglucosamine mutase: Pgm3 (101835765).
4) N-Acetyl-alpha-D-glucosamine 1-phosphate => UDP-N-acetyl-alpha-D-glucosamine. UTP + N-Acetyl-alpha-D-glucosamine 1-phosphate <=> Diphosphate + UDP-N-acetyl-alpha-D-glucosamine (R00416, EC 2.7.7.23). Catalysed by UDP-N-acetylglucosamine/UDP-N-acetylgalactosamine diphosphorylase: Uap1l1 (101826567), Uap1 (101841977).

Reaction sequence 3:
1) alpha-D-Glucose => alpha-D-Glucose 6-phosphate. ATP + alpha-D-Glucose <=> ADP + alpha-D-Glucose 6-phosphate (R01786, EC 2.7.1.1, 2.7.1.2). Catalysed by hexokinase: Hk3 (101825158), Hk2 (101831511), Hkdc1 (101839646), Hk1 (101839911); glucokinase: Gck (101839629).
2) alpha-D-Glucose 6-phosphate => D-Glucose 1-phosphate. D-Glucose 1-phosphate <=> alpha-D-Glucose 6-phosphate (R00959, EC 5.4.2.2). Catalysed by phosphoglucomutase: Pgm1 (101835247); phosphoglucomutase / phosphopentomutase: Pgm2 (101837791).
3) D-Glucose 1-phosphate => UDP-glucose. UTP + D-Glucose 1-phosphate <=> Diphosphate + UDP-glucose (R00289, EC 2.7.7.9). Catalysed by UTP--glucose-1-phosphate uridylyltransferase: Ugp2 (101833746).

Reaction sequence 4:
1) D-Mannose => D-Mannose 6-phosphate. ATP + D-Mannose <=> ADP + D-Mannose 6-phosphate (R01326, EC 2.7.1.1). Catalysed by hexokinase: Hk3, Hk2, Hkdc1, Hk1.
2) D-Mannose 6-phosphate <=> D-Mannose 1-phosphate (R01818, EC 5.4.2.8). Catalysed by phosphomannomutase: Pmm2 (101822891), Pmm1 (101842232).
3) D-Mannose 1-phosphate => GDP-mannose. GTP + D-Mannose 1-phosphate <=> Diphosphate + GDP-mannose (R00885, EC 2.7.7.13). Catalysed by mannose-1-phosphate guanylyltransferase: Gmppa (101836703), Gmppb (101837254).

Reaction sequence 5:
1) alpha-D-Galactose => alpha-D-Galactose 1-phosphate. ATP + alpha-D-Galactose <=> ADP + alpha-D-Galactose 1-phosphate (R01092, EC 2.7.1.6). Catalysed by galactokinase: Galk1 (101840359).
2) alpha-D-Galactose 1-phosphate => UDP-alpha-D-galactose. UDP-glucose + alpha-D-Galactose 1-phosphate <=> D-Glucose 1-phosphate + UDP-alpha-D-galactose (R00955, EC 2.7.7.12). Catalysed by UDPglucose--hexose-1-phosphate uridylyltransferase: Galt (101839846).

Reaction sequence 6:
1) GDP-mannose => GDP-4-dehydro-6-deoxy-D-mannose. GDP-mannose <=> GDP-4-dehydro-6-deoxy-D-mannose + H2O (R00888, EC 4.2.1.47). Catalysed by GDPmannose 4,6-dehydratase: Gmds (101837040).
2) GDP-4-dehydro-6-deoxy-D-mannose => GDP-L-fucose. GDP-L-fucose + NADP+ <=> GDP-4-dehydro-6-deoxy-D-mannose + NADPH + H+ (R05692, EC 1.1.1.271). Catalysed by GDP-L-fucose synthase: Gfus (101835210).

Reaction sequence 7:
1) L-Fucose => L-Fucose 1-phosphate. ATP + L-Fucose <=> ADP + L-Fucose 1-phosphate (R03161, EC 2.7.1.52). Catalysed by fucokinase: Fcsk (101836110).
2) L-Fucose 1-phosphate => GDP-L-fucose. GTP + L-Fucose 1-phosphate <=> Diphosphate + GDP-L-fucose (R01951, EC 2.7.7.30). Catalysed by fucose-1-phosphate guanylyltransferase: Fpgt (101838696).

Reaction sequence 8 (genes listed for only part of it):
1) UDP-glucose => UDP-glucuronate. UDP-glucose + H2O + 2 NAD+ <=> UDP-glucuronate + 2 NADH + 2 H+ (R00286, EC 1.1.1.22). Catalysed by UDPglucose 6-dehydrogenase: Ugdh (101836718).
2) UDP-glucuronate => UDP-D-xylose. UDP-glucuronate <=> UDP-D-xylose + CO2 (R01384, EC 4.1.1.35). Catalysed by UDP-glucuronate decarboxylase: Uxs1 (101841006).
3) UDP-D-xylose <=> UDP-L-arabinose. Reaction R01473. No gene is listed for this step.

Further reactions:
- dTDP-glucose => dTDP-4-oxo-6-deoxy-D-glucose. dTDP-glucose <=> dTDP-4-oxo-6-deoxy-D-glucose + H2O (R06513, EC 4.2.1.46). Catalysed by dTDP-glucose 4,6-dehydratase: Tgds (101836054).
- D-Fructose 6-phosphate <=> D-Mannose 6-phosphate. D-Mannose 6-phosphate <=> D-Fructose 6-phosphate (R00772, EC 5.3.1.8). Catalysed by mannose-6-phosphate isomerase: Mpi (101824154).
- N-Acetyl-alpha-D-galactosamine 1-phosphate => UDP-N-acetyl-D-galactosamine. UTP + N-Acetyl-alpha-D-galactosamine 1-phosphate <=> Diphosphate + UDP-N-acetyl-D-galactosamine (R10183, EC 2.7.7.83). Catalysed by UDP-N-acetylglucosamine/UDP-N-acetylgalactosamine diphosphorylase: Uap1l1, Uap1.
- D-Mannose 6-phosphate => 3-Deoxy-D-glycero-D-galacto-non-2-ulopyranosonate 9-phosphate. Phosphoenolpyruvate + D-Mannose 6-phosphate + H2O <=> 3-Deoxy-D-glycero-D-galacto-non-2-ulopyranosonate 9-phosphate + Orthophosphate (R11439, EC 2.5.1.132). Catalysed by sialic acid synthase: Nans.
- 3-Deoxy-D-glycero-D-galacto-non-2-ulopyranosonate => CMP-3-deoxy-D-glycero-D-galacto-non-2-ulopyranosonate. CTP + 3-Deoxy-D-glycero-D-galacto-non-2-ulopyranosonate <=> Diphosphate + CMP-3-deoxy-D-glycero-D-galacto-non-2-ulopyranosonate (R11441, EC 2.7.7.92). Catalysed by N-acylneuraminate/3-deoxy-D-glycero-D-galacto-nononate cytidylyltransferase: Cmas.
- myo-Inositol => D-Glucuronate. myo-Inositol + Oxygen <=> D-Glucuronate + H2O (R01184, EC 1.13.99.1). Catalysed by inositol oxygenase: Miox (101835392), 101842482.
- N-Acetyl-D-glucosamine => N-Acetyl-D-glucosamine 6-phosphate. ATP + N-Acetyl-D-glucosamine <=> ADP + N-Acetyl-D-glucosamine 6-phosphate (R01201, EC 2.7.1.59). Catalysed by N-acetylglucosamine kinase: Nagk (101844378).
- UDP-glucose <=> UDP-alpha-D-galactose (R00291, EC 5.1.3.2). Catalysed by UDP-glucose 4-epimerase: Gale (101841826).
- alpha-D-Glucose 6-phosphate <=> D-Fructose 6-phosphate (R13199, EC 5.3.1.9). Catalysed by glucose-6-phosphate isomerase: Gpi (101830188).
- D-Fructose => D-Fructose 6-phosphate. ATP + D-Fructose <=> ADP + D-Fructose 6-phosphate (R00760, EC 2.7.1.1). Catalysed by hexokinase: Hk3, Hk2, Hkdc1, Hk1.
- D-Glucosamine => D-Glucosamine 6-phosphate. ATP + D-Glucosamine <=> ADP + D-Glucosamine 6-phosphate (R01961, EC 2.7.1.1). Catalysed by hexokinase: Hk3, Hk2, Hkdc1, Hk1.
- N-Acetyl-D-galactosamine => N-Acetyl-alpha-D-galactosamine 1-phosphate. N-Acetyl-D-galactosamine + ATP <=> N-Acetyl-alpha-D-galactosamine 1-phosphate + ADP (R08967, EC 2.7.1.157). Catalysed by N-acetylgalactosamine kinase: Galk2 (101828441).

This pathway is Biosynthesis of nucleotide sugars - Mesocricetus auratus (golden hamster).
KEGG pathway maua01250
Class: Pathway map

Modules complete in this genome:
- UDP-Glc biosynthesis, Glc => UDP-Glc (M00549)
- UDP-Gal biosynthesis, Gal => UDP-Gal (M00554)
- UDP-GlcNAc biosynthesis, eukaryotes, Fru-6P => UDP-GlcNAc (M00892)
- CMP-Neu5Ac/Neu5Gc biosynthesis, animals, UDP-GlcNAc => CMP-Neu5Ac => CMP-Neu5Gc (M00955)
- GDP-L-Fuc biosynthesis, GDP-Man => GDP-L-Fuc (M01016)
- UDP-GlcNAc biosynthesis, GlcNAc => UDP-GlcNAc (M01003)
- GDP-Man biosynthesis, Man => GDP-Man (M01015)
- GDP-L-Fuc biosynthesis, L-Fuc => GDP-L-Fuc (M01001)
- GDP-Man biosynthesis, Fru-6P => GDP-Man (M01000)
